L-cysteine biosynthesis III (from L-homocysteine) in Isoalcanivorax pacificus
Subsystem of Alcanivorax-pacificus (paromita98/RECONSTRUCTION-OF-GENOME-SCALE-METABOLIC-MODEL), a genome-scale metabolic model of Isoalcanivorax pacificus. It holds 6 reactions and 3 genes.

reaction | equation | compartment | EC | gene rule | PMID
rxn00742_c0: L-cystathionine cysteine-lyase (deaminating; 2-oxobutanoate-forming) | H2O + Cystathionine => NH3 + 2-Oxobutyrate + L-Cysteine | cytosol | 4.4.1.1, 4.2.1.15 | NZ_CP004387_1_1842771_1843877 or NZ_CP004387_1_3872902_3871640 | -
rxn00566_c0: L-Cysteine hydrogen-sulfide-lyase (deaminating; pyruvate-forming) | H2O + L-Cysteine => H+ + NH3 + Pyruvate + H2S | cytosol | 4.4.1.1, 4.2.1.15 | NZ_CP004387_1_1842771_1843877 or NZ_CP004387_1_3872902_3871640 | -
rxn01735_c0: L-Cystine L-Cysteine-lyase (deaminating) | H2O + L-Cystine <=> NH3 + Pyruvate + Thiocysteine | cytosol | 4.4.1.1, 4.2.1.15 | NZ_CP004387_1_1842771_1843877 or NZ_CP004387_1_3872902_3871640 | -
rxn03263_c0: Selenomethionine methanethiol-lyase (deaminating) | H2O + Selenomethionine <=> NH3 + 2-Oxobutyrate + Methaneselenol | cytosol | 4.4.1.11 | NZ_CP004387_1_1842771_1843877 or NZ_CP004387_1_3872890_3871643 | -
rxn03374_c0: Selenocystathionine Lysteine-lyase (deaminating) | H2O + Selenocystathionine <=> NH3 + 2-Oxobutyrate + Selenocysteine | cytosol | 4.4.1.1, 4.2.1.15 | NZ_CP004387_1_1842771_1843877 or NZ_CP004387_1_3872902_3871640 | -
rxn14167_c0: 2-Aminobut-2-enoate aminohydrolase (spontaneous) | H2O + 2-Aminobut-2-enoate => NH3 + 2-Oxobutyrate | cytosol | 4.4.1.2 | NZ_CP004387_1_1842771_1843877 or NZ_CP004387_1_3872890_3871643 | -

Genes: NZ_CP004387_1_1842771_1843877, NZ_CP004387_1_3872902_3871640, NZ_CP004387_1_3872890_3871643